Pathway: Biosynthesis of secondary metabolites - Rhodococcus pyridinivorans SB3094 (part 2 of 3)
KEGG pathway rpy01110
Organism: Rhodococcus pyridinivorans SB3094 (Prokaryotes > Bacteria > Actinomycetota > Rhodococcus)
Derived from the reference map by orthology, which does not show that the pathway is active here.

Ornithine-ammonia cycle (module M00978, partly present):
Step 3: Carbamoyl phosphate <=> L-Citrulline. Carbamoyl phosphate + L-Ornithine <=> Orthophosphate + L-Citrulline (R01398, EC 2.1.3.3). Catalysed by ornithine carbamoyltransferase: Y013_04725.
Step 4: L-Citrulline <=> N-(L-Arginino)succinate. ATP + L-Citrulline + L-Aspartate <=> AMP + Diphosphate + N-(L-Arginino)succinate (R01954, EC 6.3.4.5). Catalysed by argininosuccinate synthase: Y013_04715.
Step 5: N-(L-Arginino)succinate <=> L-Arginine. N-(L-Arginino)succinate <=> Fumarate + L-Arginine (R01086, EC 4.3.2.1). Catalysed by argininosuccinate lyase: Y013_04710.
Step 6: L-Arginine <=> CO2 + Ammonia. Reaction R13308. No gene is listed for this step.

Pantothenate biosynthesis, valine/L-aspartate => pantothenate (module M00119, partly present):
Step 1: L-Valine <=> 3-Methyl-2-oxobutanoic acid. Reaction R01214 (Y013_06030), as in step 5 of module M00019.
Step 2: 3-Methyl-2-oxobutanoic acid <=> 2-Dehydropantoate. 5,10-Methylenetetrahydrofolate + 3-Methyl-2-oxobutanoic acid + H2O <=> Tetrahydrofolate + 2-Dehydropantoate (R01226, EC 2.1.2.11). Catalysed by 3-methyl-2-oxobutanoate hydroxymethyltransferase: Y013_06105.
Step 3: 2-Dehydropantoate <=> (R)-Pantoate. Reaction R02472. No gene is listed for this step.
Step 4: New starting compound: L-Aspartate <=> beta-Alanine. L-Aspartate <=> beta-Alanine + CO2 (R00489, EC 4.1.1.11, 4.1.1.15). Catalysed by aspartate 1-decarboxylase: Y013_18730; glutamate decarboxylase: Y013_06815.
Step 5: (R)-Pantoate + beta-Alanine <=> Pantothenate. ATP + (R)-Pantoate + beta-Alanine <=> AMP + Diphosphate + Pantothenate (R02473, EC 6.3.2.1). Catalysed by pantoate--beta-alanine ligase: Y013_18725.

Phenylalanine biosynthesis, chorismate => phenylpyruvate => phenylalanine (module M00024, partly present):
Step 1: Chorismate <=> Prephenate (R01715, EC 5.4.99.5). Catalysed by chorismate mutase: Y013_21125, Y013_24220.
Step 2: Prephenate <=> Phenylpyruvate. Prephenate <=> Phenylpyruvate + H2O + CO2 (R01373, EC 4.2.1.51). Catalysed by prephenate dehydratase: Y013_17265.
Step 3: Phenylpyruvate <=> L-Phenylalanine. L-Phenylalanine + 2-Oxoglutarate <=> Phenylpyruvate + L-Glutamate (R00694, EC 2.6.1.9). Catalysed by histidinol-phosphate aminotransferase: Y013_05420, Y013_17755.

Ergothioneine biosynthesis, bacteria, histidine => ergothioneine (module M01062, partly present):
Step 1: L-Glutamate + L-Cysteine => gamma-L-Glutamyl-L-cysteine. ATP + L-Glutamate + L-Cysteine <=> ADP + Orthophosphate + gamma-L-Glutamyl-L-cysteine (R00894, EC 6.3.2.2). Catalysed by glutamate---cysteine ligase: Y013_21550.
Step 2: New starting compound: L-Histidine => Hercynine. L-Histidine + 3 S-Adenosyl-L-methionine + H+ <=> Hercynine + 3 S-Adenosyl-L-homocysteine (R01169, EC 2.1.1.44). Catalysed by L-histidine Nalpha-methyltransferase: Y013_21565.
Step 3: gamma-L-Glutamyl-L-cysteine + Hercynine => gamma-L-Glutamyl-S-(hercyn-2-yl)-L-cysteine S-oxide. Hercynine + gamma-L-Glutamyl-L-cysteine + Oxygen <=> gamma-L-Glutamyl-S-(hercyn-2-yl)-L-cysteine S-oxide + H2O (R11013, EC 1.14.99.50). Catalysed by gamma-glutamyl hercynylcysteine S-oxide synthase: Y013_21555.
Step 4: gamma-L-Glutamyl-S-(hercyn-2-yl)-L-cysteine S-oxide => S-(Hercyn-2-yl)-L-cysteine S-oxide. gamma-L-Glutamyl-S-(hercyn-2-yl)-L-cysteine S-oxide + H2O <=> S-(Hercyn-2-yl)-L-cysteine S-oxide + L-Glutamate (R11021, EC 3.5.1.118). Catalysed by gamma-glutamyl hercynylcysteine S-oxide hydrolase: Y013_21560.
Step 5: S-(Hercyn-2-yl)-L-cysteine S-oxide => Ergothioneine. Reaction R11023. No gene is listed for this step.

Zeaxanthin biosynthesis, lycopene => beta-carotene => zeaxanthin (module M01045, partly present):
Step 1: Lycopene <=> gamma-Carotene (R05341, EC 5.5.1.19). Catalysed by lycopene beta-cyclase: Y013_02705.
Step 2: gamma-Carotene <=> beta-Carotene (R03824, EC 5.5.1.19). Catalysed by lycopene beta-cyclase: Y013_02705.
Step 3: beta-Carotene <=> beta-Cryptoxanthin. Reaction R07558. No gene is listed for this step.
Step 4: beta-Cryptoxanthin <=> Zeaxanthin. Reaction R07559. No gene is listed for this step.

Further reactions:
* OPC8-CoA <=> trans-2-Enoyl-OPC8-CoA. OPC8-CoA + FAD <=> trans-2-Enoyl-OPC8-CoA + FADH2 (R07888, EC 1.3.3.6). Catalysed by acyl-CoA oxidase: Y013_09325.
* 3-Oxo-OPC8-CoA <=> OPC6-CoA. OPC6-CoA + Acetyl-CoA <=> CoA + 3-Oxo-OPC8-CoA (R07891, EC 2.3.1.16). Catalysed by acetyl-CoA acyltransferase: Y013_00620, Y013_19150, Y013_19375, Y013_15550, Y013_17300.
* OPC6-CoA <=> trans-2-Enoyl-OPC6-CoA. OPC6-CoA + FAD <=> trans-2-Enoyl-OPC6-CoA + FADH2 (R07892, EC 1.3.3.6). Catalysed by acyl-CoA oxidase: Y013_09325.
* 3-Oxo-OPC6-CoA <=> OPC4-CoA. OPC4-CoA + Acetyl-CoA <=> CoA + 3-Oxo-OPC6-CoA (R07895, EC 2.3.1.16). Catalysed by acetyl-CoA acyltransferase: Y013_00620, Y013_19150, Y013_19375, Y013_15550, Y013_17300.
* OPC4-CoA <=> trans-2-Enoyl-OPC4-CoA. OPC4-CoA + FAD <=> trans-2-Enoyl-OPC4-CoA + FADH2 (R07896, EC 1.3.3.6). Catalysed by acyl-CoA oxidase: Y013_09325.
* 3-Oxo-OPC4-CoA <=> (+)-7-Isojasmonic acid CoA. (+)-7-Isojasmonic acid CoA + Acetyl-CoA <=> CoA + 3-Oxo-OPC4-CoA (R07899, EC 2.3.1.16). Catalysed by acetyl-CoA acyltransferase: Y013_00620, Y013_19150, Y013_19375, Y013_15550, Y013_17300.
* Acetyl-CoA <=> Acetoacetyl-CoA. 2 Acetyl-CoA <=> CoA + Acetoacetyl-CoA (R00238, EC 2.3.1.16, 2.3.1.9). Catalysed by acetyl-CoA C-acetyltransferase: Y013_00075, Y013_00620, Y013_11485, Y013_13405, Y013_18180, Y013_19150, Y013_19210, Y013_19375, Y013_19405, Y013_21490, Y013_24230; acetyl-CoA acyltransferase: Y013_00620, Y013_19150, Y013_19375, Y013_15550, Y013_17300.
* 2-Phosphoglycolate <=> Glycolate. 2-Phosphoglycolate + H2O <=> Glycolate + Orthophosphate (R01334, EC 3.1.3.18). Catalysed by phosphoglycolate phosphatase: Y013_06175.
* Glycolate + Oxygen <=> Glyoxylate + Hydrogen peroxide (R00475, EC 1.1.3.15). Catalysed by glycolate dehydrogenase FAD-linked subunit: Y013_07860, Y013_23865.
* Hydrogen peroxide <=> Oxygen. 2 Hydrogen peroxide <=> Oxygen + 2 H2O (R00009, EC 1.11.1.6). Catalysed by catalase: Y013_16760, Y013_16810, Y013_18380.
* Glycine <=> L-Serine. 5,10-Methylenetetrahydrofolate + Glycine + H2O <=> Tetrahydrofolate + L-Serine (R00945, EC 2.1.2.1). Catalysed by glycine hydroxymethyltransferase: Y013_21870.
* Glycine <=> Ammonia. Glycine + Tetrahydrofolate + NAD+ <=> 5,10-Methylenetetrahydrofolate + Ammonia + CO2 + NADH + H+ (R01221, EC 1.4.1.27). Catalysed by glycine cleavage system P protein (glycine dehydrogenase): Y013_04495; dihydrolipoyl dehydrogenase: Y013_09850, Y013_12640, Y013_13970; glycine cleavage system T protein (aminomethyltransferase): Y013_06035; glycine cleavage system H protein: Y013_04520.
* 2-Methoxy-6-all-trans-polyprenyl-1,4-benzoquinol <=> 5-Methoxy-2-methyl-3-(all-trans-polyprenyl)benzene-1,4-diol. S-Adenosyl-L-methionine + 2-Methoxy-6-all-trans-polyprenyl-1,4-benzoquinol <=> S-Adenosyl-L-homocysteine + 5-Methoxy-2-methyl-3-(all-trans-polyprenyl)benzene-1,4-diol (R09737, EC 2.1.1.201). Catalysed by demethylmenaquinone methyltransferase / 2-methoxy-6-polyprenyl-1,4-benzoquinol methylase: Y013_09160.
* D-Fructose 6-phosphate <=> D-Mannose 6-phosphate. D-Mannose 6-phosphate <=> D-Fructose 6-phosphate (R00772, EC 5.3.1.8). Catalysed by mannose-6-phosphate isomerase: Y013_07625.
* D-Mannose 6-phosphate <=> D-Mannose 1-phosphate (R01818, EC 5.4.2.8). Catalysed by phosphomannomutase: manB (Y013_07635), Y013_07955.
* D-Mannose 1-phosphate <=> GDP-mannose. GTP + D-Mannose 1-phosphate <=> Diphosphate + GDP-mannose (R00885, EC 2.7.7.13). Catalysed by mannose-1-phosphate guanylyltransferase: Y013_07675.
* Anthraniloyl-CoA <=> 2-Methylquinolin-4-ol. Anthraniloyl-CoA + 2 Malonyl-CoA <=> 2-Methylquinolin-4-ol + 3 CO2 + 3 CoA (R12049, EC 2.3.1.-). Catalysed by acyl carrier protein: Y013_06225.
* Indoleglycerol phosphate <=> Indole. Indoleglycerol phosphate <=> Indole + D-Glyceraldehyde 3-phosphate (R02340, EC 4.2.1.20). Catalysed by tryptophan synthase alpha chain: Y013_05320; tryptophan synthase beta chain: Y013_05325; tryptophan synthase beta chain: Y013_23200.
* L-Methionine <=> S-Adenosyl-L-methionine. Orthophosphate + Diphosphate + S-Adenosyl-L-methionine <=> ATP + L-Methionine + H2O (R00177, EC 2.5.1.6). Catalysed by S-adenosylmethionine synthetase: Y013_02425.
* L-4-Hydroxyphenylglycine + L-Arginine + L-Serine <=> Nocardicin G. 5 ATP + 3 L-4-Hydroxyphenylglycine + L-Arginine + L-Serine + H2O <=> 5 AMP + 5 Diphosphate + Nocardicin G + L-4-Hydroxyphenylglycyl-L-arginine (R10880). Catalysed by MbtH protein: Y013_19555.
* delta-Carotene <=> alpha-Carotene (R06962, EC 5.5.1.19). Catalysed by lycopene beta-cyclase: Y013_02705.
* Fe-coproporphyrin III <=> Heme. Fe-coproporphyrin III + 2 Hydrogen peroxide <=> Heme + 2 CO2 + 4 H2O (R11522, EC 1.3.98.5). Catalysed by hydrogen peroxide-dependent heme synthase: Y013_01955.
* L-Arogenate <=> L-Phenylalanine. L-Arogenate <=> L-Phenylalanine + H2O + CO2 (R00691, EC 4.2.1.51). Catalysed by prephenate dehydratase: Y013_17265.
* 3-Dehydroshikimate <=> 3,4-Dihydroxybenzoate. 3-Dehydroshikimate <=> 3,4-Dihydroxybenzoate + H2O (R01627, EC 4.2.1.118). Catalysed by 3-dehydroshikimate dehydratase: Y013_09925, Y013_14045.
* trans,trans-Farnesyl diphosphate <=> di-trans,poly-cis-Undecaprenyl diphosphate. trans,trans-Farnesyl diphosphate + 8 Isopentenyl diphosphate <=> di-trans,poly-cis-Undecaprenyl diphosphate + 8 Diphosphate (R06447, EC 2.5.1.31). Catalysed by undecaprenyl diphosphate synthase: Y013_06390.
* Acyl-carrier protein + Malonyl-CoA <=> Malonyl-[acyl-carrier protein]. Malonyl-CoA + Acyl-carrier protein <=> CoA + Malonyl-[acyl-carrier protein] (R01626, EC 2.3.1.39). Catalysed by [acyl-carrier-protein] S-malonyltransferase: Y013_06220.
* Links Long-chain acyl-[acyl-carrier protein] + Malonyl-[acyl-carrier protein] and Acyl-carrier protein + Long-chain 3-oxoacyl-[acyl-carrier protein]. Long-chain acyl-[acyl-carrier protein] + Malonyl-[acyl-carrier protein] <=> Long-chain 3-oxoacyl-[acyl-carrier protein] + CO2 + Acyl-carrier protein (R13258, EC 2.3.1.293). Catalysed by meromycolic acid 3-oxoacyl-[acyl-carrier protein] synthase I: Y013_06230.
* Links Very-long-chain acyl-[acyl-carrier protein] + Malonyl-[acyl-carrier protein] and Acyl-carrier protein + Very-long-chain 3-oxoacyl-[acyl-carrier protein]. Very-long-chain acyl-[acyl-carrier protein] + Malonyl-[acyl-carrier protein] <=> Very-long-chain 3-oxoacyl-[acyl-carrier protein] + CO2 + Acyl-carrier protein (R13262, EC 2.3.1.293). Catalysed by meromycolic acid 3-oxoacyl-[acyl-carrier protein] synthase I: Y013_06230.
* Ultra-long-chain mono-unsaturated acyl-[acyl-carrier protein] + Malonyl-[acyl-carrier protein] <=> Ultra-long-chain mono-unsaturated 3-oxo-fatty acyl-[acyl-carrier protein]. Ultra-long-chain mono-unsaturated acyl-[acyl-carrier protein] + Malonyl-[acyl-carrier protein] <=> Ultra-long-chain mono-unsaturated 3-oxo-fatty acyl-[acyl-carrier protein] + CO2 + Acyl-carrier protein (R13266, EC 2.3.1.293). Catalysed by meromycolic acid 3-oxoacyl-[acyl-carrier protein] synthase I: Y013_06230.
* Ultra-long-chain mono-unsaturated 3-oxo-fatty acyl-[acyl-carrier protein] <=> Ultra-long-chain mono-unsaturated (3R)-3-hydroxyacyl-[acyl-carrier protein]. Ultra-long-chain mono-unsaturated (3R)-3-hydroxyacyl-[acyl-carrier protein] + NADP+ <=> Ultra-long-chain mono-unsaturated 3-oxo-fatty acyl-[acyl-carrier protein] + NADPH + H+ (R13267, EC 1.1.1.-). Catalysed by meromycolic acid 3-oxoacyl-[acyl-carrier protein] reductase: Y013_02750.
* Ultra-long-chain mono-unsaturated (3R)-3-hydroxyacyl-[acyl-carrier protein] <=> Ultra-long-chain mono-unsaturated trans-2-enoyl-[acyl-carrier protein]. Ultra-long-chain mono-unsaturated (3R)-3-hydroxyacyl-[acyl-carrier protein] <=> Ultra-long-chain mono-unsaturated trans-2-enoyl-[acyl-carrier protein] + H2O (R13268, EC 4.2.1.-). Catalysed by meromycolic acid (3R)-3-hydroxyacyl-[acyl-carrier protein] dehydratase HadA: Y013_09115; meromycolic acid (3R)-3-hydroxyacyl-[acyl-carrier protein] dehydratase HadB: Y013_09110.
* Ultra-long-chain mono-unsaturated trans-2-enoyl-[acyl-carrier protein] <=> Ultra-long-chain mono-unsaturated acyl-[acyl-carrier protein]. Ultra-long-chain mono-unsaturated acyl-[acyl-carrier protein] + NAD+ <=> Ultra-long-chain mono-unsaturated trans-2-enoyl-[acyl-carrier protein] + NADH + H+ (R13269, EC 1.3.1.118). Catalysed by meromycolic acid enoyl-[acyl-carrier protein] reductase: Y013_02755.
* Ultra-long-chain di-unsaturated 3-oxo-fatty acyl-[acyl-carrier protein] <=> Ultra-long-chain di-unsaturated (3R)-3-hydroxyacyl-[acyl-carrier protein]. Ultra-long-chain di-unsaturated (3R)-3-hydroxyacyl-[acyl-carrier protein] + NADP+ <=> Ultra-long-chain di-unsaturated 3-oxo-fatty acyl-[acyl-carrier protein] + NADPH + H+ (R13271, EC 1.1.1.-). Catalysed by meromycolic acid 3-oxoacyl-[acyl-carrier protein] reductase: Y013_02750.
* Ultra-long-chain di-unsaturated (3R)-3-hydroxyacyl-[acyl-carrier protein] <=> Ultra-long-chain di-unsaturated trans-2-enoyl-[acyl-carrier protein]. Ultra-long-chain di-unsaturated (3R)-3-hydroxyacyl-[acyl-carrier protein] <=> Ultra-long-chain di-unsaturated trans-2-enoyl-[acyl-carrier protein] + H2O (R13272, EC 4.2.1.-). Catalysed by meromycolic acid (3R)-3-hydroxyacyl-[acyl-carrier protein] dehydratase HadB: Y013_09110.
* Ultra-long-chain di-unsaturated trans-2-enoyl-[acyl-carrier protein] <=> Ultra-long-chain di-unsaturated acyl-[acyl-carrier protein]. Ultra-long-chain di-unsaturated acyl-[acyl-carrier protein] + NAD+ <=> Ultra-long-chain di-unsaturated trans-2-enoyl-[acyl-carrier protein] + NADH + H+ (R13273, EC 1.3.1.118). Catalysed by meromycolic acid enoyl-[acyl-carrier protein] reductase: Y013_02755.
* Acetyl-CoA <=> Malonyl-CoA. ATP + Acetyl-CoA + HCO3- <=> ADP + Orthophosphate + Malonyl-CoA (R00742, EC 6.4.1.2). Catalysed by acetyl-CoA carboxylase biotin carboxyl carrier protein: Y013_07495; acetyl-CoA/propionyl-CoA/long-chain acyl-CoA carboxylase, biotin carboxylase, biotin carboxyl carrier protein: Y013_07795; acetyl-CoA/propionyl-CoA carboxylase carboxyl transferase subunit: Y013_06235.
* Acetaldehyde <=> Acetate. Acetaldehyde + NAD+ + H2O <=> Acetate + NADH + H+ (R00710, EC 1.2.1.3). Catalysed by aldehyde dehydrogenase (NAD+): Y013_11580, Y013_23855, Y013_24210.
* Acetate <=> Acetyl-CoA. ATP + Acetate + CoA <=> AMP + Diphosphate + Acetyl-CoA (R00235, EC 6.2.1.1). Catalysed by acetyl-CoA synthetase: Y013_01195, Y013_18500, Y013_25910.
* Propanoyl-CoA + Acetyl-CoA <=> 2-Methylacetoacetyl-CoA. Propanoyl-CoA + Acetyl-CoA <=> CoA + 2-Methylacetoacetyl-CoA (R00927, EC 2.3.1.16). Catalysed by acetyl-CoA acyltransferase: Y013_00620, Y013_19150, Y013_19375, Y013_15550, Y013_17300.
* cis-beta-D-Glucosyl-2-hydroxycinnamate <=> cis-2-Hydroxycinnamate. cis-beta-D-Glucosyl-2-hydroxycinnamate + H2O <=> cis-2-Hydroxycinnamate + D-Glucose (R04998, EC 3.2.1.21). Catalysed by beta-glucosidase: Y013_23530.
* Acetaldehyde <=> Acetate. Acetaldehyde + NADP+ + H2O <=> Acetate + NADPH + H+ (R00711, EC 1.2.1.-). Catalysed by aldehyde dehydrogenase: Y013_08725.
* Malonyl-CoA <=> Dodecanoyl-[acyl-carrier protein]. Malonyl-CoA + Acetyl-CoA <=> Dodecanoyl-[acyl-carrier protein] (R11671). Catalysed by 3-oxoacyl-[acyl-carrier protein] reductase: Y013_03795, fabG (Y013_11490), Y013_13165, Y013_13325, Y013_15530, Y013_23365, fabG (Y013_23505), Y013_25855, Y013_25865; [acyl-carrier-protein] S-malonyltransferase: Y013_06220.
* Pyruvate <=> Phosphoenolpyruvate. ATP + Pyruvate + H2O <=> AMP + Phosphoenolpyruvate + Orthophosphate (R00199, EC 2.7.9.2). Catalysed by pyruvate, water dikinase: Y013_05160.
* Pyruvate <=> Phosphoenolpyruvate. ATP + Pyruvate <=> ADP + Phosphoenolpyruvate (R00200, EC 2.7.1.40). Catalysed by pyruvate kinase: Y013_05305.
* Pyruvate <=> Acetyl-CoA. Pyruvate + CoA + NAD+ <=> Acetyl-CoA + CO2 + NADH + H+ (R00209, EC 1.2.1.104). Catalysed by pyruvate dehydrogenase E1 component: Y013_06210; dihydrolipoyl dehydrogenase: Y013_09850, Y013_12640, Y013_13970; pyruvate dehydrogenase E2 component (dihydrolipoyllysine-residue acetyltransferase): Y013_06045, Y013_12635.
* Pyruvate <=> Acetyl-CoA. 2 Reduced ferredoxin + Acetyl-CoA + CO2 + 2 H+ <=> 2 Oxidized ferredoxin + Pyruvate + CoA (R01196, EC 1.2.7.11). Catalysed by 2-oxoglutarate/2-oxoacid ferredoxin oxidoreductase subunit alpha: Y013_11835; 2-oxoglutarate/2-oxoacid ferredoxin oxidoreductase subunit beta: Y013_11830.
* Oxaloacetate <=> Phosphoenolpyruvate. GTP + Oxaloacetate <=> GDP + Phosphoenolpyruvate + CO2 (R00431, EC 4.1.1.32). Catalysed by phosphoenolpyruvate carboxykinase (GTP): Y013_11615.
* Oxaloacetate <=> Phosphoenolpyruvate. ITP + Oxaloacetate <=> IDP + Phosphoenolpyruvate + CO2 (R00726, EC 4.1.1.32). Catalysed by phosphoenolpyruvate carboxykinase (GTP): Y013_11615.
* Sinapyl alcohol <=> Syringyl lignin (R03919, EC 1.11.1.21). Catalysed by catalase-peroxidase: Y013_06080.
* L-Tyrosine <=> 3-(4-Hydroxyphenyl)pyruvate. L-Tyrosine + 2-Oxoglutarate <=> 3-(4-Hydroxyphenyl)pyruvate + L-Glutamate (R00734, EC 2.6.1.9). Catalysed by histidinol-phosphate aminotransferase: Y013_05420, Y013_17755.
* Coniferyl alcohol <=> Guaiacyl lignin (R02596, EC 1.11.1.21). Catalysed by catalase-peroxidase: Y013_06080.
* 4-Coumaryl alcohol <=> p-Hydroxyphenyl lignin (R04007, EC 1.11.1.21). Catalysed by catalase-peroxidase: Y013_06080.
* all-trans-Neurosporene <=> beta-Zeacarotene (R04801, EC 5.5.1.19). Catalysed by lycopene beta-cyclase: Y013_02705.
* Isopentenyl diphosphate + Geranyl diphosphate <=> 2-cis,6-trans-Farnesyl diphosphate. Geranyl diphosphate + Isopentenyl diphosphate <=> 2-cis,6-trans-Farnesyl diphosphate + Diphosphate (R08528, EC 2.5.1.68). Catalysed by short-chain Z-isoprenyl diphosphate synthase: Y013_21855.
* Dimethylallyl diphosphate <=> tRNA containing 6-isopentenyladenosine. Dimethylallyl diphosphate + tRNA adenine <=> Diphosphate + tRNA containing 6-isopentenyladenosine (R01122, EC 2.5.1.75). Catalysed by tRNA dimethylallyltransferase: Y013_01565.
* Dimethylallyl diphosphate <=> 1-Hydroxy-2-methyl-2-butenyl 4-diphosphate. Dimethylallyl diphosphate + 2 Oxidized ferredoxin + H2O <=> 1-Hydroxy-2-methyl-2-butenyl 4-diphosphate + 2 Reduced ferredoxin + 2 H+ (R08210, EC 1.17.7.4). Catalysed by 4-hydroxy-3-methylbut-2-en-1-yl diphosphate reductase: Y013_21930.
* Menaquinone <=> Menaquinol. Menaquinone + H+ + NADH <=> Menaquinol + NAD+ (R02964, EC 1.6.5.2). Catalysed by NAD(P)H dehydrogenase (quinone): Y013_03950, Y013_12410.
* (2S,3S)-2,3-Dihydro-2,3-dihydroxybenzoate <=> 2,3-Dihydroxybenzoate. (2S,3S)-2,3-Dihydro-2,3-dihydroxybenzoate + NAD+ <=> 2,3-Dihydroxybenzoate + NADH + H+ (R01505, EC 1.3.1.28). Catalysed by 2,3-dihydro-2,3-dihydroxybenzoate dehydrogenase: Y013_19760.
* 2,3-Dihydroxybenzoate <=> Enterochelin. 6 ATP + 3 2,3-Dihydroxybenzoate + 3 L-Serine <=> Enterochelin + 6 AMP + 6 Diphosphate (R07644, EC 6.3.2.14). Catalysed by enterobactin synthetase component D / holo-[acyl-carrier protein] synthase: Y013_01310; 2,3-dihydroxybenzoate---[aryl-carrier protein] ligase: entE (Y013_19755).
* Phylloquinol <=> Phylloquinone. Phylloquinone + NADH + H+ <=> Phylloquinol + NAD+ (R03816, EC 1.6.5.2). Catalysed by NAD(P)H dehydrogenase (quinone): Y013_03950, Y013_12410.
* Diacetyl <=> (S)-Acetoin. Diacetyl + NADH + H+ <=> (S)-Acetoin + NAD+ (R09078, EC 1.1.1.304). Catalysed by meso-butanediol dehydrogenase / (S,S)-butanediol dehydrogenase / diacetyl reductase: Y013_12615.
* L-Valine <=> 3-Methyl-2-oxobutanoic acid. L-Valine + Pyruvate <=> 3-Methyl-2-oxobutanoic acid + L-Alanine (R01215, EC 2.6.1.66). Catalysed by alanine-synthesizing transaminase: Y013_10885, Y013_15005.
* L-Valine <=> 3-Methyl-2-oxobutanoic acid. L-Valine + H2O + NAD+ <=> 3-Methyl-2-oxobutanoic acid + Ammonia + NADH + H+ (R01434, EC 1.4.1.23). Catalysed by valine dehydrogenase (NAD+): Y013_11145, Y013_15265.
* 2-Oxoglutarate <=> Succinyl-CoA. 2 Reduced ferredoxin + Succinyl-CoA + CO2 + 2 H+ <=> 2 Oxidized ferredoxin + 2-Oxoglutarate + CoA (R01197, EC 1.2.7.11, 1.2.7.3). Catalysed by 2-oxoglutarate/2-oxoacid ferredoxin oxidoreductase subunit alpha: Y013_11835; 2-oxoglutarate/2-oxoacid ferredoxin oxidoreductase subunit beta: Y013_11830.
* 2-Oxoglutarate <=> Succinyl-CoA. 2-Oxoglutarate + CoA + NAD+ <=> Succinyl-CoA + CO2 + NADH + H+ (R08549, EC 1.2.1.105). Catalysed by dihydrolipoyl dehydrogenase: Y013_09850, Y013_12640, Y013_13970; multifunctional 2-oxoglutarate metabolism enzyme: kgd (Y013_23100).
* L-Glutamate <=> 2-Oxoglutarate. 2 L-Glutamate + NADP+ <=> L-Glutamine + 2-Oxoglutarate + NADPH + H+ (R00114, EC 1.4.1.13). Catalysed by glutamate synthase (NADPH) large chain: Y013_16850, Y013_24205; glutamate synthase (NADPH) small chain: gltD (Y013_16855).
* L-Glutamate <=> L-Glutamyl 5-phosphate. ATP + L-Glutamate <=> ADP + L-Glutamyl 5-phosphate (R00239, EC 2.7.2.11). Catalysed by glutamate 5-kinase: Y013_00810.
* L-Glutamate <=> N-Acetyl-L-glutamate. Acetyl-CoA + L-Glutamate <=> CoA + N-Acetyl-L-glutamate (R00259, EC 2.3.1.1). Catalysed by amino-acid N-acetyltransferase: Y013_01455; glutamate N-acetyltransferase / amino-acid N-acetyltransferase: Y013_04740; N-acetylglutamate synthase: Y013_10080, Y013_14200.
* N-Acetyl-L-glutamate <=> N-Acetyl-L-glutamate 5-phosphate. ATP + N-Acetyl-L-glutamate <=> ADP + N-Acetyl-L-glutamate 5-phosphate (R02649, EC 2.7.2.8). Catalysed by acetylglutamate kinase: Y013_04735.
* L-Glutamate + L-Aspartate 4-semialdehyde <=> 2-Oxoglutarate + L-2,4-Diaminobutanoate (R06977, EC 2.6.1.76). Catalysed by diaminobutyrate-2-oxoglutarate transaminase: Y013_00840.
* Uroporphyrinogen I <=> Coproporphyrinogen I. Uroporphyrinogen I <=> Coproporphyrinogen I + 4 CO2 (R04972, EC 4.1.1.37). Catalysed by uroporphyrinogen decarboxylase: Y013_01945.
* Coproporphyrinogen III <=> Coproporphyrin III. Coproporphyrinogen III + 3 Oxygen <=> Coproporphyrin III + 3 Hydrogen peroxide (R04178, EC 1.3.3.15). Catalysed by protoporphyrinogen/coproporphyrinogen III oxidase: Y013_01950.
* Protoporphyrin <=> Magnesium protoporphyrin. ATP + Protoporphyrin + Magnesium cation + H2O <=> ADP + Orthophosphate + Magnesium protoporphyrin + 2 H+ (R03877, EC 6.6.1.1). Catalysed by magnesium chelatase subunit D: Y013_10520, Y013_14640; magnesium chelatase subunit I: Y013_21190.
* Heme <=> Heme O. Heme + H2O + trans,trans-Farnesyl diphosphate <=> Heme O + Diphosphate (R07411, EC 2.5.1.141). Catalysed by heme o synthase: Y013_02630.
* Heme O <=> Heme A. Heme O + H2O + 2 Acceptor <=> Heme A + 2 Reduced acceptor (R07412, EC 1.17.99.9). Catalysed by heme a synthase: Y013_02645.
* Heme <=> Biliverdin. Heme + 6 Reduced ferredoxin + 3 Oxygen + 6 H+ <=> Biliverdin + Fe2+ + CO + 6 Oxidized ferredoxin + 3 H2O (R11579, EC 1.14.15.20). Catalysed by heme oxygenase (biliverdin-producing, ferredoxin): Y013_02955.
* 3-Phospho-D-glycerate <=> 3-Phospho-D-glyceroyl phosphate. ATP + 3-Phospho-D-glycerate <=> ADP + 3-Phospho-D-glyceroyl phosphate (R01512, EC 2.7.2.3). Catalysed by phosphoglycerate kinase: pgk (Y013_02545).
* 3-Phospho-D-glycerate <=> 3-Phosphonooxypyruvate. 3-Phospho-D-glycerate + NAD+ <=> 3-Phosphonooxypyruvate + NADH + H+ (R01513, EC 1.1.1.95). Catalysed by D-3-phosphoglycerate dehydrogenase / 2-oxoglutarate reductase: Y013_06715.
* L-Serine <=> Pyruvate. L-Serine <=> Pyruvate + Ammonia (R00220, EC 4.3.1.19). Catalysed by threonine dehydratase: Y013_05650.
* L-Serine <=> O-Phospho-L-serine. O-Phospho-L-serine + H2O <=> L-Serine + Orthophosphate (R00582, EC 3.1.3.3). Catalysed by phosphoserine phosphatase: Y013_06950.
* O-Phospho-L-serine <=> 3-Phosphonooxypyruvate. O-Phospho-L-serine + 2-Oxoglutarate <=> 3-Phosphonooxypyruvate + L-Glutamate (R04173, EC 2.6.1.52). Catalysed by phosphoserine aminotransferase: Y013_20595.
* L-Serine <=> L-Cysteine. L-Serine + Hydrogen sulfide <=> L-Cysteine + H2O (R00891, EC 4.2.1.22). Catalysed by cystathionine beta-synthase: Y013_21800.
* L-Serine <=> L-Cystathionine. L-Serine + L-Homocysteine <=> L-Cystathionine + H2O (R01290, EC 4.2.1.22). Catalysed by cystathionine beta-synthase: Y013_21800.
* L-Cystathionine <=> L-Cysteine. L-Cystathionine + H2O <=> L-Cysteine + Ammonia + 2-Oxobutanoate (R01001, EC 4.4.1.1). Catalysed by cystathionine gamma-lyase: Y013_06630.
* L-Cystathionine <=> L-Homocysteine. L-Cystathionine + H2O <=> L-Homocysteine + Ammonia + Pyruvate (R01286, EC 4.4.1.13). Catalysed by cysteine-S-conjugate beta-lyase: Y013_11265, Y013_15385.
* L-Homocysteine <=> L-Methionine. 5-Methyltetrahydrofolate + L-Homocysteine <=> Tetrahydrofolate + L-Methionine (R00946, EC 2.1.1.13). Catalysed by 5-methyltetrahydrofolate--homocysteine methyltransferase: Y013_04025.
* 2-(2'-Methylthio)ethylmalic acid <=> 3-(2'-Methylthio)ethylmalic acid (R08620, EC 4.2.1.170). Catalysed by 3-isopropylmalate/(R)-2-methylmalate dehydratase large subunit: Y013_06665.
* 2-Oxo-5-methylthiopentanoic acid <=> Homomethionine. 2-Oxo-5-methylthiopentanoic acid + L-Amino acid <=> Homomethionine + 2-Oxo acid (R08622, EC 2.6.1.-). Catalysed by branched-chain amino acid aminotransferase: Y013_06030.
* L-Homocysteine <=> L-Methionine. 5-Methyltetrahydropteroyltri-L-glutamate + L-Homocysteine <=> Tetrahydropteroyltri-L-glutamate + L-Methionine (R04405, EC 2.1.1.14). Catalysed by 5-methyltetrahydropteroyltriglutamate--homocysteine methyltransferase: Y013_09750, Y013_10435, Y013_14555.
* D-Glycerate <=> 2-Phospho-D-glycerate. D-Glycerate + ATP <=> 2-Phospho-D-glycerate + ADP (R08572, EC 2.7.1.165). Catalysed by glycerate 2-kinase: Y013_02475, Y013_23275, Y013_23750.
* 2-Phospho-D-glycerate <=> Phosphoenolpyruvate. 2-Phospho-D-glycerate <=> Phosphoenolpyruvate + H2O (R00658, EC 4.2.1.11). Catalysed by enolase 1/2/3: eno (Y013_21695).
* 2-Phospho-D-glycerate <=> 3-Phospho-D-glycerate (R01518, EC 5.4.2.11). Catalysed by 2,3-bisphosphoglycerate-dependent phosphoglycerate mutase: gpmA (Y013_09450).
* Ammonia <=> L-Glutamine. L-Glutamine + H2O <=> L-Glutamate + Ammonia (R00256, EC 3.5.1.2, 6.3.5.5). Catalysed by glutaminase: Y013_15815, Y013_25845; carbamoyl-phosphate synthase large subunit: Y013_02395; carbamoyl-phosphate synthase small subunit: Y013_02390; phosphoribosylformylglycinamidine synthase subunit PurQ / glutaminase: Y013_19870.
* L-Proline <=> (S)-1-Pyrroline-5-carboxylate. L-Proline + NAD+ <=> (S)-1-Pyrroline-5-carboxylate + NADH + H+ (R01248, EC 1.5.1.2). Catalysed by pyrroline-5-carboxylate reductase: Y013_09400.
* L-Proline <=> (S)-1-Pyrroline-5-carboxylate. L-Proline + NADP+ <=> (S)-1-Pyrroline-5-carboxylate + NADPH + H+ (R01251, EC 1.5.1.2). Catalysed by pyrroline-5-carboxylate reductase: Y013_09400.
* L-Proline <=> (S)-1-Pyrroline-5-carboxylate. L-Proline + Quinone <=> (S)-1-Pyrroline-5-carboxylate + Hydroquinone (R01253, EC 1.5.5.2). Catalysed by proline dehydrogenase: Y013_25125; RHH-type transcriptional regulator, proline utilization regulon repressor / proline dehydrogenase / delta 1-pyrroline-5-carboxylate dehydrogenase: Y013_11400, Y013_15520.
* ATP + Glycerol <=> ADP + sn-Glycerol 3-phosphate (R00847, EC 2.7.1.30). Catalysed by glycerol kinase: glpK (Y013_07905).
* Links sn-Glycerol 3-phosphate and Glycerol. sn-Glycerol 3-phosphate + H2O <=> Glycerol + Orthophosphate (R00841, EC 3.1.3.21). Catalysed by glycerol-1-phosphatase: Y013_04660.
* Links 1-Acylglycerol and Glycerol. 1-Acylglycerol + H2O <=> Glycerol + Fatty acid (R01351, EC 3.1.1.23). Catalysed by acylglycerol lipase: Y013_13510.
* Links D-Glyceraldehyde and D-Glycerate. D-Glyceraldehyde + NAD+ + H2O <=> D-Glycerate + NADH + H+ (R01752, EC 1.2.1.3). Catalysed by aldehyde dehydrogenase (NAD+): Y013_11580, Y013_23855, Y013_24210.
* CDP-diacylglycerol <=> Phosphatidylserine. CDP-diacylglycerol + L-Serine <=> CMP + Phosphatidylserine (R01800, EC 2.7.8.8). Catalysed by CDP-diacylglycerol---serine O-phosphatidyltransferase: Y013_10010, Y013_14130.
* Phosphatidylserine <=> Phosphatidylethanolamine. Phosphatidylserine <=> Phosphatidylethanolamine + CO2 (R02055, EC 4.1.1.65). Catalysed by phosphatidylserine decarboxylase: Y013_10005, Y013_14125.
* Phosphatidate <=> CDP-diacylglycerol. CTP + Phosphatidate <=> Diphosphate + CDP-diacylglycerol (R01799, EC 2.7.7.41). Catalysed by phosphatidate cytidylyltransferase: Y013_01135.
* Phosphatidate <=> 1-Acyl-sn-glycerol 3-phosphate. Phosphatidate + CoA <=> 1-Acyl-sn-glycerol 3-phosphate + Acyl-CoA (R02241, EC 2.3.1.51). Catalysed by 1-acyl-sn-glycerol-3-phosphate acyltransferase: Y013_05885.
* Links Triacylglycerol and 1,2-Diacyl-sn-glycerol. Triacylglycerol + CoA <=> 1,2-Diacyl-sn-glycerol + Acyl-CoA (R02251, EC 2.3.1.20). Catalysed by wax synthase / diacylglycerol O-acyltransferase: Y013_00555, Y013_01935, Y013_05170, Y013_05450, Y013_07550, Y013_12095, Y013_16795; diacylglycerol O-acyltransferase / trehalose O-mycolyltransferase / mycolyltransferase Ag85: Y013_17435, Y013_20230.
* ADP <=> ATP. ATP + NDP <=> ADP + Nucleoside triphosphate (R00331, EC 2.7.4.6). Catalysed by nucleoside-diphosphate kinase: Y013_00785.
* L-Glutamate 5-semialdehyde <=> L-Glutamyl 5-phosphate. L-Glutamate 5-semialdehyde + Orthophosphate + NADP+ <=> L-Glutamyl 5-phosphate + NADPH + H+ (R03313, EC 1.2.1.41). Catalysed by glutamate-5-semialdehyde dehydrogenase: Y013_06620.
* N-Acetyl-L-glutamate 5-semialdehyde <=> N-Acetyl-L-glutamate 5-phosphate. N-Acetyl-L-glutamate 5-semialdehyde + Orthophosphate + NADP+ <=> N-Acetyl-L-glutamate 5-phosphate + NADPH + H+ (R03443, EC 1.2.1.38). Catalysed by N-acetyl-gamma-glutamyl-phosphate reductase: Y013_04745.
* sn-Glycerol 3-phosphate <=> Glycerone phosphate. sn-Glycerol 3-phosphate + NAD+ <=> Glycerone phosphate + NADH + H+ (R00842, EC 1.1.1.94). Catalysed by glycerol-3-phosphate dehydrogenase (NAD(P)+): Y013_06635, Y013_13635.
* sn-Glycerol 3-phosphate <=> Glycerone phosphate. sn-Glycerol 3-phosphate + NADP+ <=> Glycerone phosphate + NADPH + H+ (R00844, EC 1.1.1.94). Catalysed by glycerol-3-phosphate dehydrogenase (NAD(P)+): Y013_06635, Y013_13635.
